Cardiolipin Biosynthesis CL(16:0/20:2(11Z,14Z)/20:3(11Z,14Z,17Z)/20:4(5Z,8Z,11Z,14Z)) (SMP0207108)

Organism: Homo sapiens
Category: Metabolite Pathway / Metabolic

Description:
Cardiolipin (CL) is an important component of the inner mitochondrial membrane where it constitutes about 20% of the total lipid composition. It is essential for the optimal function of numerous enzymes that are involved in mitochondrial energy metabolism (Wikipedia). Cardiolipin biosynthesis occurs mainly in the mitochondria, but there also exists an alternative synthesis route for CDP-diacylglycerol that takes place in the endoplasmic reticulum. This second route may supplement this pathway. All membrane-localized enzymes are coloured dark green in the image. First, dihydroxyacetone phosphate (or glycerone phosphate) from glycolysis is used by the cytosolic enzyme glycerol-3-phosphate dehydrogenase [NAD(+)] to synthesize sn-glycerol 3-phosphate. Second, the mitochondrial outer membrane enzyme glycerol-3-phosphate acyltransferase esterifies an acyl-group to the sn-1 position of sn-glycerol 3-phosphate to form 1-acyl-sn-glycerol 3-phosphate (lysophosphatidic acid or LPA). Third, the enzyme 1-acyl-sn-glycerol-3-phosphate acyltransferase converts LPA into phosphatidic acid (PA or 1,2-diacyl-sn-glycerol 3-phosphate) by esterifying an acyl-group to the sn-2 position of the glycerol backbone. PA is then transferred to the inner mitochondrial membrane to continue cardiolipin synthesis. Fourth, magnesium-dependent phosphatidate cytidylyltransferase catalyzes the conversion of PA into CDP-diacylglycerol. Fifth, CDP-diacylglycerol--glycerol-3-phosphate 3-phosphatidyltransferase synthesizes phosphatidylglycerophosphate (PGP). Sixth, phosphatidylglycerophosphatase and protein-tyrosine phosphatase dephosphorylates PGP to form phosphatidylglycerol (PG). Last, cardiolipin synthase catalyzes the synthesis of cardiolipin by transferring a phosphatidyl group from a second CDP-diacylglycerol to PG. It requires a divalent metal cation cofactor.

Reactions among these elements:
1. Dihydroxyacetone phosphate + NADH => Glycerol 3-phosphate + NAD; enzyme: Glycerol-3-phosphate dehydrogenase [NAD(+)], cytoplasmic (GPD1)
2. LysoPA(16:0/0:0) + Eicosadienoyl-CoA => Coenzyme A + PA(16:0/20:2(11Z,14Z)); enzyme: 1-Acyl-sn-glycerol-3-phosphate acyltransferase epsilon

Proteins:
Glycerol-3-phosphate dehydrogenase [NAD(+)], cytoplasmic (GPD1, P21695); 1-Acyl-sn-glycerol-3-phosphate acyltransferase epsilon (AGPAT5, Q9NUQ2); Phosphatidate cytidylyltransferase 2 (CDS2, O95674); CDP-diacylglycerol--glycerol-3-phosphate 3-phosphatidyltransferase, mitochondrial (PGS1, Q32NB8); Phosphatidylglycerophosphatase and protein-tyrosine phosphatase 1 (PTPMT1, Q8WUK0); Cardiolipin synthase (CRLS1, Q9UJA2); Glycerol-3-phosphate acyltransferase

Genes in the diagram:
GPAM

Metabolites:
Coenzyme A; Cytidine monophosphate; Cytidine triphosphate; Dihydroxyacetone phosphate; Eicosadienoyl-CoA; Glycerol 3-phosphate; Hydrogen Ion; LysoPA(16:0/0:0); NAD; NADH; PA(16:0/20:2(11Z,14Z)); PG(16:0/16:0); Phosphate; Pyrophosphate; Water

References:
PMID 16678169, PMID 21173190, PMID 22409430, PMID 18238778, PMID 16460752, PMID 24549054, PMID 7772607, PMID 14702039, PMID 17974005